Cardiolipin Biosynthesis CL(i-13:0/a-15:0/i-22:0/24:0) (SMP0364954)

Organism: Homo sapiens
Category: Metabolite Pathway / Metabolic

Reactions among these elements:
1. Dihydroxyacetone phosphate + NADH => Glycerol 3-phosphate + NAD; enzyme: Glycerol-3-phosphate dehydrogenase [NAD(+)], cytoplasmic (GPD1)
2. Isotridecanoyl-CoA + Glycerol 3-phosphate => Coenzyme A + LysoPA(i-13:0/0:0); enzyme: Glycerol-3-phosphate acyltransferase (GPAM)
3. LysoPA(i-13:0/0:0) + Anteisopentadecanoyl-CoA => PA(i-13:0/a-15:0) + Coenzyme A; enzyme: 1-Acyl-sn-glycerol-3-phosphate acyltransferase epsilon (AGPAT5)
4. Cytidine triphosphate + PA(i-13:0/a-15:0) => Pyrophosphate + CDP-DG(i-13:0/a-15:0); enzyme: Phosphatidate cytidylyltransferase 2 (CDS2)
5. CDP-DG(i-13:0/a-15:0) + Glycerol 3-phosphate => PGP(i-13:0/a-15:0) + Cytidine monophosphate; enzyme: CDP-diacylglycerol--glycerol-3-phosphate 3-phosphatidyltransferase, mitochondrial (PGS1)

Proteins:
Glycerol-3-phosphate dehydrogenase [NAD(+)], cytoplasmic (GPD1, P21695); 1-Acyl-sn-glycerol-3-phosphate acyltransferase epsilon (AGPAT5, Q9NUQ2); Phosphatidate cytidylyltransferase 2 (CDS2, O95674); CDP-diacylglycerol--glycerol-3-phosphate 3-phosphatidyltransferase, mitochondrial (PGS1, Q32NB8); Phosphatidylglycerophosphatase and protein-tyrosine phosphatase 1 (PTPMT1, Q8WUK0); Cardiolipin synthase (CRLS1, Q9UJA2); Glycerol-3-phosphate acyltransferase

Genes in the diagram:
GPAM

Metabolites:
Anteisopentadecanoyl-CoA; CDP-DG(i-13:0/a-15:0); Coenzyme A; Cytidine monophosphate; Cytidine triphosphate; Dihydroxyacetone phosphate; Glycerol 3-phosphate; Hydrogen Ion; Isotridecanoyl-CoA; LysoPA(i-13:0/0:0); NAD; NADH; PA(i-13:0/a-15:0); PG(16:0/16:0); PGP(i-13:0/a-15:0); Phosphate; Pyrophosphate; Water

Description:
Cardiolipin (CL) is an important component of the inner mitochondrial membrane where it constitutes about 20% of the total lipid composition. It is essential for the optimal function of numerous enzymes that are involved in mitochondrial energy metabolism (Wikipedia). Cardiolipin biosynthesis occurs mainly in the mitochondria, but there also exists an alternative synthesis route for CDP-diacylglycerol that takes place in the endoplasmic reticulum. This second route may supplement this pathway. All membrane-localized enzymes are coloured dark green in the image. First, dihydroxyacetone phosphate (or glycerone phosphate) from glycolysis is used by the cytosolic enzyme glycerol-3-phosphate dehydrogenase [NAD(+)] to synthesize sn-glycerol 3-phosphate. Second, the mitochondrial outer membrane enzyme glycerol-3-phosphate acyltransferase esterifies an acyl-group to the sn-1 position of sn-glycerol 3-phosphate to form 1-acyl-sn-glycerol 3-phosphate (lysophosphatidic acid or LPA). Third, the enzyme 1-acyl-sn-glycerol-3-phosphate acyltransferase converts LPA into phosphatidic acid (PA or 1,2-diacyl-sn-glycerol 3-phosphate) by esterifying an acyl-group to the sn-2 position of the glycerol backbone. PA is then transferred to the inner mitochondrial membrane to continue cardiolipin synthesis. Fourth, magnesium-dependent phosphatidate cytidylyltransferase catalyzes the conversion of PA into CDP-diacylglycerol. Fifth, CDP-diacylglycerol--glycerol-3-phosphate 3-phosphatidyltransferase synthesizes phosphatidylglycerophosphate (PGP). Sixth, phosphatidylglycerophosphatase and protein-tyrosine phosphatase dephosphorylates PGP to form phosphatidylglycerol (PG). Last, cardiolipin synthase catalyzes the synthesis of cardiolipin by transferring a phosphatidyl group from a second CDP-diacylglycerol to PG. It requires a divalent metal cation cofactor.

References:
PMID 16678169, PMID 21173190, PMID 22409430, PMID 16460752, PMID 24549054, PMID 7772607, PMID 14702039, PMID 17974005